One subsystem of Path2Models BMID000000140387, a genome-scale metabolic model of Sideroxydans lithotrophicus (strain ES-1): 3 reactions and 5 genes.
The model assigns no subsystems; reactions are grouped by the KEGG pathway of their KEGG reaction, so a group may be only a fragment of its pathway. Arrows are two-way because the pipeline did not curate directions.

reaction | equation | compartment | EC | gene rule | PMID
(R)-Pantoate:beta-alanine ligase (AMP-forming) | H(+) + diphosphate(3-) + AMP + (R)-pantothenate ⇌ beta-alanine zwitterion + ATP + (R)-pantoate | intracellular | 6.3.2.1 | Slit_0951 or MetaCyc_GH9F_967_MONOMER | -
L-aspartate 1-carboxy-lyase (beta-alanine-forming) | H(+) + L-aspartate(1-) ⇌ CO(2) + beta-alanine zwitterion | intracellular | 4.1.1.11, 4.1.1.15 | Slit_0952 or MetaCyc_GH9F_968_MONOMER | -
S-adenosylmethioninamine:spermidine 3-aminopropyltransferase | H(+) + 5'-S-methyl-5'-thioadenosine + spermine(4+) ⇌ spermidine(3+) + S-adenosylmethioninaminium | intracellular | 2.5.1.16, 2.5.1.22 | MetaCyc_GH9F_2072_MONOMER | -

Subsystem: beta-Alanine metabolism